poly(3-O-beta-D-glucopyranosyl-N-acetylgalactosamine 1-phosphate) wall teichoic acid biosynthesis in an organism or community that the file does not name
Subsystem of filtered-Reactions.tbl (DriesClose/Validation-PaRMMoSaHN), a genome-scale metabolic model of an organism or community that the file does not name. It holds 4 reactions and 16 genes.

reaction | equation | compartment | EC | gene rule | PMID
ATP phosphohydrolase (protein-secreting) | H2O + ATP → H+ + ADP + Phosphate | cytosol | 7.1.2.2, 3.6.3.14 | ((KMAKEL_06600 or KMAKEL_11590) and (KMAKEL_06610 or KMAKEL_09005 or KMAKEL_11580)) or KMAKEL_01480 or KMAKEL_03635 or KMAKEL_10610 or KMAKEL_11385 or KMAKEL_12490 or KMAKEL_14280 or KMAKEL_17835 or KMAKEL_17950 or KMAKEL_19670 or KMAKEL_21460 | -
UDP-N-acetyl-D-glucosamine 2-epimerase | H2O + UDP-N-acetylglucosamine → UDP + N-Acetyl-D-mannosamine | cytosol | 5.1.3.14 | KMAKEL_05485 | -
UDP-N-acetyl-D-glucosamine 2-epimerase | UDP-N-acetylglucosamine ⇌ UDP-N-acetyl-D-mannosamine | cytosol | 5.1.3.14 | KMAKEL_05485 | -
N-acetyl-D-mannosamine N-acetylmannosaminohydrolase | H2O + UDP-N-acetyl-D-mannosamine → UDP + N-Acetyl-D-mannosamine | cytosol | 5.1.3.14 | KMAKEL_05485 | -

Genes: KMAKEL_06600, KMAKEL_11590, KMAKEL_06610, KMAKEL_09005, KMAKEL_11580, KMAKEL_01480, KMAKEL_03635, KMAKEL_10610, KMAKEL_11385, KMAKEL_12490, KMAKEL_14280, KMAKEL_17835, KMAKEL_17950, KMAKEL_19670, KMAKEL_21460, KMAKEL_05485